# Amino sugar and nucleotide sugar metabolism - Bibersteinia trehalosi USDA-ARS-USMARC-192
KEGG pathway bto00520
Organism: Bibersteinia trehalosi USDA-ARS-USMARC-192 (Prokaryotes > Bacteria > other Gammaproteobacteria > Bibersteinia)
Derived from the reference map by orthology, which does not show that the pathway is active here.
Class: Metabolism > Glycan biosynthesis and metabolism

[UDP-MurNAc biosynthesis, Fru-6P => UDP-MurNAc (module M00995, complete in this genome)]
1. D-Fructose 6-phosphate => D-Glucosamine 6-phosphate. L-Glutamine + D-Fructose 6-phosphate <=> L-Glutamate + D-Glucosamine 6-phosphate (R00768, EC 2.6.1.16). Catalysed by glutamine---fructose-6-phosphate transaminase (isomerizing): WQG_19630.
2. D-Glucosamine 6-phosphate <=> alpha-D-Glucosamine 1-phosphate. alpha-D-Glucosamine 1-phosphate <=> D-Glucosamine 6-phosphate (R02060, EC 5.4.2.10). Catalysed by phosphoglucosamine mutase: WQG_3850.
3. alpha-D-Glucosamine 1-phosphate => N-Acetyl-alpha-D-glucosamine 1-phosphate. Acetyl-CoA + alpha-D-Glucosamine 1-phosphate <=> CoA + N-Acetyl-alpha-D-glucosamine 1-phosphate (R05332, EC 2.3.1.157). Catalysed by bifunctional UDP-N-acetylglucosamine pyrophosphorylase / glucosamine-1-phosphate N-acetyltransferase: WQG_11880.
4. N-Acetyl-alpha-D-glucosamine 1-phosphate => UDP-N-acetyl-alpha-D-glucosamine. UTP + N-Acetyl-alpha-D-glucosamine 1-phosphate <=> Diphosphate + UDP-N-acetyl-alpha-D-glucosamine (R00416, EC 2.7.7.23). Catalysed by bifunctional UDP-N-acetylglucosamine pyrophosphorylase / glucosamine-1-phosphate N-acetyltransferase: WQG_11880.
5. UDP-N-acetyl-alpha-D-glucosamine => UDP-N-acetyl-3-(1-carboxyvinyl)-D-glucosamine. Phosphoenolpyruvate + UDP-N-acetyl-alpha-D-glucosamine <=> UDP-N-acetyl-3-(1-carboxyvinyl)-D-glucosamine + Orthophosphate (R00660, EC 2.5.1.7). Catalysed by UDP-N-acetylglucosamine 1-carboxyvinyltransferase: WQG_16760.
6. UDP-N-acetyl-3-(1-carboxyvinyl)-D-glucosamine => UDP-N-acetylmuramate. UDP-N-acetylmuramate + NAD+ <=> UDP-N-acetyl-3-(1-carboxyvinyl)-D-glucosamine + NADH + H+ (R03191, EC 1.3.1.98). Catalysed by UDP-N-acetylmuramate dehydrogenase: WQG_2570. Alternatively: UDP-N-acetylmuramate + NADP+ <=> UDP-N-acetyl-3-(1-carboxyvinyl)-D-glucosamine + NADPH + H+ (R03192, EC 1.3.1.98). Catalysed by UDP-N-acetylmuramate dehydrogenase: WQG_2570.

[GDP-Man biosynthesis, Fru-6P => GDP-Man (module M01000, partly present)]
1. D-Fructose 6-phosphate <=> D-Mannose 6-phosphate. D-Mannose 6-phosphate <=> D-Fructose 6-phosphate (R00772, EC 5.3.1.8). Catalysed by mannose-6-phosphate isomerase: WQG_19700.
2. D-Mannose 6-phosphate <=> D-Mannose 1-phosphate (R01818, EC 5.4.2.8). Catalysed by phosphomannomutase: WQG_19980.
3. D-Mannose 1-phosphate <=> GDP-mannose. Reaction R00885. No gene is listed for this step.

[Further reactions]
- 1,6-Anhydro-N-acetyl-beta-muramate => N-Acetylmuramic acid 6-phosphate. ATP + 1,6-Anhydro-N-acetyl-beta-muramate + H2O <=> ADP + N-Acetylmuramic acid 6-phosphate (R12755, EC 2.7.1.170). Catalysed by anhydro-N-acetylmuramic acid kinase: WQG_13120.
- D-Glucose 1-phosphate <=> UDP-glucose. UTP + D-Glucose 1-phosphate <=> Diphosphate + UDP-glucose (R00289, EC 2.7.7.9). Catalysed by UTP--glucose-1-phosphate uridylyltransferase: WQG_11310.
- N-Acetyl-D-glucosamine => N-Acetyl-D-glucosamine 6-phosphate. ATP + N-Acetyl-D-glucosamine <=> ADP + N-Acetyl-D-glucosamine 6-phosphate (R01201, EC 2.7.1.59). Catalysed by N-acetylglucosamine kinase: WQG_14640.
- UDP-glucose <=> UDP-alpha-D-galactose (R00291, EC 5.1.3.2). Catalysed by UDP-glucose 4-epimerase: WQG_6130.
- D-Glucosamine 6-phosphate => D-Fructose 6-phosphate. D-Glucosamine 6-phosphate + H2O <=> D-Fructose 6-phosphate + Ammonia (R00765, EC 3.5.99.6). Catalysed by glucosamine-6-phosphate deaminase: WQG_19860.
- UDP-N-acetyl-alpha-D-glucosamine <=> UDP-N-acetyl-D-mannosamine (R00420, EC 5.1.3.14). Catalysed by UDP-N-acetylglucosamine 2-epimerase (non-hydrolysing): WQG_19950.
- N-Acetyl-D-mannosamine => N-Acetyl-D-mannosamine 6-phosphate. ATP + N-Acetyl-D-mannosamine <=> ADP + N-Acetyl-D-mannosamine 6-phosphate (R02705, EC 2.7.1.60). Catalysed by N-acylmannosamine kinase: WQG_19080.
- N-Acetyl-D-mannosamine 6-phosphate <=> N-Acetyl-D-glucosamine 6-phosphate. N-Acetyl-D-glucosamine 6-phosphate <=> N-Acetyl-D-mannosamine 6-phosphate (R02087, EC 5.1.3.9). Catalysed by N-acylglucosamine-6-phosphate 2-epimerase: WQG_19070.
- N-Acetyl-D-glucosamine 6-phosphate => D-Glucosamine 6-phosphate. N-Acetyl-D-glucosamine 6-phosphate + H2O <=> D-Glucosamine 6-phosphate + Acetate (R02059, EC 3.5.1.25). Catalysed by N-acetylglucosamine-6-phosphate deacetylase: WQG_19870.
- N-Acetyl-D-glucosamine => N-Acetyl-D-glucosamine 6-phosphate. Protein N(pi)-phospho-L-histidine + N-Acetyl-D-glucosamine <=> Protein histidine + N-Acetyl-D-glucosamine 6-phosphate (R05199, EC 2.7.1.193). Catalysed by sugar PTS system EIIA component: WQG_19510.
- Chitobiose => N-Acetyl-D-glucosamine. Chitobiose + H2O <=> 2 N-Acetyl-D-glucosamine (R00022, EC 3.2.1.52). Catalysed by beta-N-acetylhexosaminidase: WQG_8370.
- N-Acetylmuramic acid 6-phosphate <=> N-Acetyl-D-glucosamine 6-phosphate. (R)-Lactate + N-Acetyl-D-glucosamine 6-phosphate <=> N-Acetylmuramic acid 6-phosphate + H2O (R08555, EC 4.2.1.126). Catalysed by N-acetylmuramic acid 6-phosphate etherase: WQG_13110.
- N-Acetylmuramate => N-Acetylmuramic acid 6-phosphate. N-Acetylmuramate + Protein N(pi)-phospho-L-histidine <=> N-Acetylmuramic acid 6-phosphate + Protein histidine (R08559, EC 2.7.1.192). Catalysed by sugar PTS system EIIA component: WQG_19510.
- alpha-D-Glucose 6-phosphate <=> beta-D-Fructose 6-phosphate (R02740, EC 5.3.1.9). Catalysed by glucose-6-phosphate isomerase: WQG_17850.
- alpha-D-Glucose 6-phosphate <=> D-Fructose 6-phosphate (R13199, EC 5.3.1.9). Catalysed by glucose-6-phosphate isomerase: WQG_17850.
- D-Glucose 1-phosphate <=> ADP-glucose. ATP + D-Glucose 1-phosphate <=> Diphosphate + ADP-glucose (R00948, EC 2.7.7.27). Catalysed by glucose-1-phosphate adenylyltransferase: WQG_12310.
- D-Mannose => D-Mannose 6-phosphate. Protein N(pi)-phospho-L-histidine + D-Mannose <=> Protein histidine + D-Mannose 6-phosphate (R02630, EC 2.7.1.191). Catalysed by mannose PTS system EIIAB component: WQG_1730, WQG_19740; mannose PTS system EIIC component: WQG_1740, WQG_19730; mannose PTS system EIID component: WQG_1750, WQG_19720.
- D-Fructose => D-Fructose 6-phosphate. ATP + D-Fructose <=> ADP + D-Fructose 6-phosphate (R00760, EC 2.7.1.4). Catalysed by fructokinase: WQG_19380.
- D-Glucose => alpha-D-Glucose 6-phosphate. Protein N(pi)-phospho-L-histidine + D-Glucose <=> Protein histidine + alpha-D-Glucose 6-phosphate (R02738, EC 2.7.1.199). Catalysed by sugar PTS system EIIA component: WQG_19510; glucose PTS system EIICB or EIICBA component: WQG_620.

[Other genes on the map]
- WQG_9600: N-acetylneuraminate lyase [K01639; EC 4.1.3.3]
- WQG_15700: N-acylneuraminate cytidylyltransferase [K00983; EC 2.7.7.43]
- WQG_19960: UDP-N-acetyl-D-mannosamine dehydrogenase [K02472; EC 1.1.1.336]

[Modules complete in this genome]
- UDP-GlcNAc biosynthesis, prokaryotes, Fru-6P => UDP-GlcNAc (M00909)
- UDP-MurNAc biosynthesis, Fru-6P => UDP-MurNAc (M00995)
